Lactobacillus salivarius GJ-24 (Tjmoutinho/Lactobacillus): Phenylalanine metabolism
Organism: Ligilactobacillus salivarius
4 reactions and 4 genes.
The model file names no subsystems; reactions are grouped by the subsystem or pathway that their identifiers have in BiGG, VMH, KEGG or MetaCyc, so a group may be only a fragment of its pathway.

1. 2-phenylacetamide amidohydrolase (rxn01843_c), EC 3.5.1.4
   H2O + H+ + 2-Phenylacetamide <-> NH3 + PACT  (cytosol)
   Genes: 1041521_._3_._peg_._1754

2. acetaldehyde:NAD+ oxidoreductase (CoA-acetylating) (rxn00171_c), EC 1.2.1.10
   NAD + CoA + Acetaldehyde <-> NADH + Acetyl-CoA + H+  (cytosol)
   Genes: 1041521_._3_._peg_._1712

3. (S)-3-hydroxyacyl-CoA:NAD+ oxidoreductase (rxn04750_c), EC 1.1.1.157, 1.1.1.35
   NAD + 4 H+ + (3S)-3-Hydroxyadipyl-CoA <-> NADH + 3-Oxoadipyl-CoA  (cytosol)
   Genes: 1041521_._3_._peg_._112 or 1041521_._3_._peg_._112

4. L-Phenylalanine:2-oxoglutarate aminotransferase (rxn00493_c), EC 2.6.1.1, 2.6.1.5, 2.6.1.57
   2-Oxoglutarate + L-Phenylalanine <-> L-Glutamate + Phenylpyruvate  (cytosol)
   Genes: 1041521_._3_._peg_._1131